# Selenium Metabolism (SMP0465290)

Organism: Neisseria cinerea ATCC 14685
Category: Metabolite Pathway / Metabolic
Propagated by homology from SMP0001908

## Summary
The selenium metabolism begins with the introduction of selenate and selenite to the cytosol through a sulphate permease system. Once in the cell, selenate can be reduced to selenite through nitrate reductases A and Z. Selenite then interacts with glutathione and 2 hydrogen ions resulting in the release of 2 water molecules, a hydroxide molecule, a glutathione disulfide and a selenodiglutathione. The latter compound then reacts with NADPH+H resulting in the release of a NADP, a glutathione and a glutathioselenol. Glutathiolselenol can then be oxidize resulting in a a glutathiolselenol ion which can then interact with a water molecule resulting in a release of glutathion and selenium Glutathiolselenol can also react with NADPH and hydrogen ion resulting in a release of glutathione, NADP, a hydroxide molecule and a hydrogen selenide. This compound can react in a reversible reaction by being oxidized resulting in a hydrogen selenide ion . This compound can then be phosphorylated by interacting with an ATP and releasing a AMP, a phosphate and a selenophosphate.